1A01 (sirno/niche_expansion_data): Glutamate metabolism
Organism: an organism or community that the file does not name
7 reactions and 11 genes.
The model file names no subsystems; reactions are grouped by the subsystem or pathway that their identifiers have in BiGG, VMH, KEGG or MetaCyc, so a group may be only a fragment of its pathway.

1. Glutaminase (GLUNpp), EC 6.3.5.5
   L-Glutamine + H2O -> L-Glutamate + Ammonium  (periplasm)
   Genes: SEED_fig_666_1450_peg_2464

2. Glutamine synthetase (GLNS), EC 6.3.1.2
   ATP + L-Glutamate + Ammonium -> ADP + L-Glutamine + H+ + Phosphate  (cytosol)
   Genes: SEED_fig_666_1450_peg_1009

3. Glutaminase (GLUN), EC 6.3.5.5
   L-Glutamine + H2O -> L-Glutamate + Ammonium  (cytosol)
   Genes: SEED_fig_666_1450_peg_1972 or SEED_fig_666_1450_peg_309

4. Glutamate Decarboxylase (GLUDC), EC 4.1.1.15
   L-Glutamate + H+ -> 4-Aminobutanoate + CO2  (cytosol)
   Genes: SEED_fig_666_1450_peg_4290

5. Glutamate dehydrogenase  NAD (GLUDxi), EC 1.4.1.4
   L-Glutamate + H2O + Nicotinamide adenine dinucleotide -> 2-Oxoglutarate + H+ + Nicotinamide adenine dinucleotide - reduced + Ammonium  (cytosol)
   Genes: SEED_fig_666_1450_peg_1326

6. Glutamate synthase  NADH2 (GLUSx), EC 1.4.1.14
   2-Oxoglutarate + L-Glutamine + H+ + Nicotinamide adenine dinucleotide - reduced -> 2 L-Glutamate + Nicotinamide adenine dinucleotide  (cytosol)
   Genes: SEED_fig_666_1450_peg_1493 or SEED_fig_666_1450_peg_4309

7. Glutamate synthase (NADPH) (GLUSy), EC 1.4.1.13
   2-Oxoglutarate + L-Glutamine + H+ + Nicotinamide adenine dinucleotide phosphate - reduced -> 2 L-Glutamate + Nicotinamide adenine dinucleotide phosphate  (cytosol)
   Genes: SEED_fig_666_1450_peg_1492 or SEED_fig_666_1450_peg_1495 or SEED_fig_666_1450_peg_4309 or (SEED_fig_666_1450_peg_1492 and SEED_fig_666_1450_peg_1493) or (SEED_fig_666_1450_peg_1494 and SEED_fig_666_1450_peg_1495)